Methane metabolism in Lactiplantibacillus plantarum
Subsystem of Lactobacillus plantarum strain Nizo3893 (Tjmoutinho/Lactobacillus), a genome-scale metabolic model of Lactiplantibacillus plantarum. It holds 3 reactions and 5 genes.
The model file names no subsystems; reactions are grouped by the subsystem or pathway that their identifiers have in BiGG, VMH, KEGG or MetaCyc, so a group may be only a fragment of its pathway.

1. ATP:D-fructose-6-phosphate 1-phosphotransferase (rxn00545_c), EC 2.7.1.11
   ATP + D-fructose-6-phosphate <-> ADP + H+ + D-fructose-1,6-bisphosphate  (cytosol)
   Genes: 1590_._224_._peg_._393 or (1590_._224_._peg_._1660 or 1590_._224_._peg_._983)

2. D-Fructose-1,6-bisphosphate 1-phosphohydrolase (rxn00549_c), EC 3.1.3.11
   H2O + D-fructose-1,6-bisphosphate -> Phosphate + D-fructose-6-phosphate  (cytosol)
   Genes: 1590_._224_._peg_._800

3. D-fructose-1,6-bisphosphate D-glyceraldehyde-3-phosphate-lyase (glycerone-phosphate-forming) (rxn00786_c), EC 4.1.2.13
   D-fructose-1,6-bisphosphate <-> Glycerone-phosphate + Glyceraldehyde3-phosphate  (cytosol)
   Genes: 1590_._224_._peg_._1075

Genes: 1590_._224_._peg_._393, 1590_._224_._peg_._1660, 1590_._224_._peg_._983, 1590_._224_._peg_._800, 1590_._224_._peg_._1075